Xylene degradation in Levilactobacillus brevis
Subsystem of Lactobacillus brevis strain D7 (Tjmoutinho/Lactobacillus), a genome-scale metabolic model of Levilactobacillus brevis. It holds 3 reactions and 2 genes.
The model file names no subsystems; reactions are grouped by the subsystem or pathway that their identifiers have in BiGG, VMH, KEGG or MetaCyc, so a group may be only a fragment of its pathway.

- H2O + 2-Hydroxy-6-oxo-7-methylocta-2,4-dienoate <=> H+ + Oxopent-4-enoate + Isobutyrate in the cytosol. 2-Hydroxy-6-oxo-7-methylocta-2,4-dienoate acylhydrolase (EC 3.7.1.-), encoded by 1580_._148_._peg_._545.
- Acetate + H+ + Oxopent-4-enoate <=> H2O + 2-Hydroxy-6-oxo-hept-2,4-dienoate in the cytosol. 2-hydroxymuconic semi-aldehyde (m-xylene) (EC 3.7.1.-), encoded by 1580_._148_._peg_._545.
- NAD + CoA + Propanal <=> NADH + H+ + Propionyl-CoA in the cytosol. propanal:NAD+ oxidoreductase (CoA-acylating) (EC 1.2.1.-, 1.2.1.87), encoded by 1580_._148_._peg_._1868.